One subsystem of filtered-Reactions.tbl (DriesClose/Validation-PaRMMoSaHN), a genome-scale metabolic model of an organism or community that the file does not name: 17 reactions and 5 genes.

- H2O + NAD + L-Glutamate <=> H+ + NH3 + NADH + 2-Oxoglutarate in the cytosol. L-Glutamate:NAD+ oxidoreductase (deaminating) (EC 1.4.1.2), encoded by KMAKEL_18005.
- L-Malate <=> H2O + Fumarate in the cytosol. (S)-malate hydro-lyase (fumarate-forming) (EC 4.2.1.2), encoded by KMAKEL_05965.
- Fumarate + Menaquinol 8 => Succinate + Menaquinone 8 in the cytosol. fumarate reductase (EC 1.3.5.4), encoded by KMAKEL_16890.
- Succinate + Ubiquinone-8 => Fumarate + Ubiquinol-8 in the cytosol. fumarate reductase complex (i.e. FRD, involved in anaerobic respiration, repressed in aerobic respiration) (EC 1.3.5.1), encoded by KMAKEL_16890.
- Fumarate + 2-Demethylmenaquinol 8 => Succinate + 2-Demethylmenaquinone 8 in the cytosol. fumarate reductase (EC 1.3.5.4), encoded by KMAKEL_16890.
- Succinate + Ubiquinone-6 => Fumarate + Ubiquinol-6 in the cytosol. Succinic dehydrogenase (EC 1.3.5.1), encoded by KMAKEL_16890.
- Fumarate [cytosol] + mql7 [extracellular space] <=> Succinate [cytosol] + Menaquinone 7 [extracellular space]. succinate dehydrogenase (menaquinol 7:0 proton) (EC 1.3.5.4), encoded by KMAKEL_16890.
- Fumarate [cytosol] + methymenaquinol 7 [extracellular space] => Succinate [cytosol] + methylmenaquinone 7 [extracellular space]. succinate dehydrogenase (methylmenaquinol 7: 0proton) (EC 1.3.5.4), encoded by KMAKEL_16890.
- Citrate <=> Isocitrate in the cytosol. citrate hydroxymutase (EC 4.2.1.3, 4.2.1.4), encoded by KMAKEL_11535.
- Isocitrate <=> H2O + cis-Aconitate in the cytosol. isocitrate hydro-lyase (cis-aconitate-forming) (EC 4.2.1.3, 4.2.1.4), encoded by KMAKEL_11535.
- Citrate <=> H2O + cis-Aconitate in the cytosol. citrate hydro-lyase (cis-aconitate-forming) (EC 4.2.1.3, 4.2.1.4), encoded by KMAKEL_11535.
- D-threo-Isocitric acid <=> H2O + cis-Aconitate in the cytosol. isocitrate hydro-lyase (cis-aconitate-forming) (EC 4.2.1.3, 4.2.1.4), encoded by KMAKEL_11535.
- D-erythro-Isocitric acid <=> H2O + cis-Aconitate in the cytosol. isocitrate hydro-lyase (cis-aconitate-forming) (EC 4.2.1.3, 4.2.1.4), encoded by KMAKEL_11535.
- ATP + H2CO3 + Propionyl-CoA => H+ + ADP + Phosphate + D-methylmalonyl-CoA in the cytosol. Propanoyl-CoA:carbon-dioxide ligase (ADP-forming) (EC 6.4.1.3), encoded by KMAKEL_21545.
- 4 H+ + ATP + H2CO3 + Butyryl-CoA => ADP + Phosphate + Ethylmalonyl-CoA in the cytosol. butanoyl-CoA:carbon-dioxide ligase (ADP-forming) (EC 6.4.1.3), encoded by KMAKEL_21545.
- Citrate <=> D-threo-Isocitric acid in the cytosol. citrate hydroxymutase (EC 4.2.1.3, 4.2.1.4), encoded by KMAKEL_11535.
- Citrate <=> D-erythro-Isocitric acid in the cytosol. citrate hydroxymutase (EC 4.2.1.3, 4.2.1.4), encoded by KMAKEL_11535.

Genes: KMAKEL_18005, KMAKEL_05965, KMAKEL_11535, KMAKEL_21545, KMAKEL_16890

Subsystem: methylaspartate cycle